# Monobactam biosynthesis - Paraburkholderia sp. 22B1P
KEGG pathway pazz00261
Organism: Paraburkholderia sp. 22B1P (Prokaryotes > Bacteria > Betaproteobacteria > Paraburkholderia)
Derived from the reference map by orthology, which does not show that the pathway is active here.
Only part of this genome's gene assignments is listed here.
Class: Metabolism > Biosynthesis of other secondary metabolites

Reactions
- L-Aspartate => 4-Phospho-L-aspartate. ATP + L-Aspartate <=> ADP + 4-Phospho-L-aspartate (R00480, EC 2.7.2.4). Catalysed by aspartate kinase: PBP221_12180.
- Sulfate => Adenylyl sulfate. ATP + Sulfate <=> Diphosphate + Adenylyl sulfate (R00529, EC 2.7.7.4). Catalysed by sulfate adenylyltransferase subunit 1: PBP221_24500; sulfate adenylyltransferase subunit 2: cysD (PBP221_24510).
- Pyruvate + L-Aspartate 4-semialdehyde => (2S,4S)-4-Hydroxy-2,3,4,5-tetrahydrodipicolinate. L-Aspartate 4-semialdehyde + Pyruvate <=> (2S,4S)-4-Hydroxy-2,3,4,5-tetrahydrodipicolinate + H2O (R10147, EC 4.3.3.7). Catalysed by 4-hydroxy-tetrahydrodipicolinate synthase: dapA (PBP221_11750), dapA (PBP221_40420), dapA (PBP221_62580), PBP221_64340, dapA (PBP221_79190).
- (2S,4S)-4-Hydroxy-2,3,4,5-tetrahydrodipicolinate => 2,3,4,5-Tetrahydrodipicolinate. 2,3,4,5-Tetrahydrodipicolinate + NAD+ + H2O <=> (2S,4S)-4-Hydroxy-2,3,4,5-tetrahydrodipicolinate + NADH + H+ (R04198, EC 1.17.1.8). Catalysed by 4-hydroxy-tetrahydrodipicolinate reductase: dapB (PBP221_27730).
- (2S,4S)-4-Hydroxy-2,3,4,5-tetrahydrodipicolinate => 2,3,4,5-Tetrahydrodipicolinate. 2,3,4,5-Tetrahydrodipicolinate + NADP+ + H2O <=> (2S,4S)-4-Hydroxy-2,3,4,5-tetrahydrodipicolinate + NADPH + H+ (R04199, EC 1.17.1.8). Catalysed by 4-hydroxy-tetrahydrodipicolinate reductase: dapB.

Other genes on the map
- asd (PBP221_35890): (GenBank) aspartate-semialdehyde dehydrogenase [K00133; EC 1.2.1.11]
